One subsystem of Gut microbiome atlas model msp_0037, a genome-scale metabolic model of Bacteroides salyersiae (metagenomic species pangenome msp_0037): 31 reactions.
The model file names no subsystems; reactions are grouped by the subsystem or pathway that their identifiers have in BiGG, VMH, KEGG or MetaCyc, so a group may be only a fragment of its pathway.

1. Urea-1-carboxylate amidohydrolase, EC 3.5.1.54
   H2O + 3 H+ + Allophanate → 2 CO2 + 2 NH3  (cytosol)

2. L-Arginine amidinohydrolase, EC 3.5.3.1
   H2O + L-Arginine → Ornithine + Urea  (cytosol)

3. L-Ornithine ammonia-lyase(cyclizing), EC 4.3.1.12
   Ornithine → NH3 + H+ + L-Proline  (cytosol)

4. L-Proline:NAD+ 5-oxidoreductase, EC 1.5.1.2
   NAD + L-Proline ⇌ NADH + H+ + 1-Pyrroline-5-carboxylate  (cytosol)

5. L-Proline:NADP+ 5-oxidoreductase, EC 1.5.1.2
   NADP + L-Proline ⇌ NADPH + H+ + 1-Pyrroline-5-carboxylate  (cytosol)

6. Carbamoyl-phosphate:L-ornithine carbamoyltransferase, EC 2.1.3.3
   Ornithine + Carbamoylphosphate → Phosphate + 2 H+ + Citrulline  (cytosol)

7. N2-Acetyl-L-ornithine:L-glutamate N-acetyltransferase, EC 2.3.1.35
   L-Glutamate + N-Acetylornithine ⇌ Ornithine + N-Acetyl-L-glutamate  (cytosol)

8. ATP:N-acetyl-L-glutamate 5-phosphotransferase, EC 2.7.2.8
   ATP + H+ + N-Acetyl-L-glutamate ⇌ ADP + n-acetylglutamyl-phosphate  (cytosol)

9. N-Acetyl-L-glutamate-5-semialdehyde:NADP+ 5-oxidoreductase, EC 1.2.1.38
   NADP + Phosphate + 2-Acetamido-5-oxopentanoate ⇌ NADPH + n-acetylglutamyl-phosphate  (cytosol)

10. L-Arginine iminohydrolase, EC 3.5.3.6
   H2O + L-Arginine → NH3 + Citrulline  (cytosol)

11. L-Arginine carboxy-lyase, EC 4.1.1.19
   L-Arginine + H+ → CO2 + Agmatine  (cytosol)

12. Agmatine iminohydrolase, EC 3.5.3.12
   H2O + Agmatine → NH3 + N-Carbamoylputrescine  (cytosol)

13. N-Carbamoylputrescine amidohydrolase, EC 3.5.1.53
   H2O + 2 H+ + N-Carbamoylputrescine → CO2 + NH3 + Putrescine  (cytosol)

14. Acetyl-CoA:alkane-alpha,omega-diamine N-acetyltransferase, EC 2.3.1.57
   Acetyl-CoA + Putrescine → CoA + H+ + N-Acetylputrescine  (cytosol)

15. N2-Acetyl-L-ornithine amidohydrolase, EC 3.5.1.14, 3.5.1.16
   H2O + N-Acetylornithine → Acetate + Ornithine  (cytosol)

16. Creatinine amidohydrolase, EC 3.5.2.10
   H2O + Creatinine → Creatine  (cytosol)

17. 4-Aminobutyraldehyde:NAD+ oxidoreductase, EC 1.2.1.3
   H2O + NADP + 4-Aminobutanal → NADPH + 2 H+ + GABA  (cytosol)

18. L-Histidine:4-aminobutanoate ligase (AMP-forming), EC 6.3.2.11
   ATP + L-Histidine + GABA → PPi + AMP + Homocarnosine  (cytosol)

19. alpha-Aminobutyryl histidine hydrolase, EC 3.4.13.3
   H2O + Homocarnosine ⇌ L-Histidine + GABA  (cytosol)

20. N2-Acetyl-L-ornithine:2-oxoglutarate aminotransferase, EC 2.6.1.11
   2-Oxoglutarate + N-Acetylornithine ⇌ L-Glutamate + 2-Acetamido-5-oxopentanoate  (cytosol)

21. ATP:L-glutamate 5-phosphotransferase, EC 2.7.2.11
   ATP + L-Glutamate + H+ ⇌ ADP + L-Glutamyl 5-phosphate  (cytosol)

22. L-Glutamate-5-semialdehyde:NADP+ 5-oxidoreductase (phosphorylationg), EC 1.2.1.41
   NADP + Phosphate + L-Glutamate5-semialdehyde ⇌ NADPH + L-Glutamyl 5-phosphate  (cytosol)

23. Acetyl-CoA:L-glutamate N-acetyltransferase, EC 2.3.1.1
   Acetyl-CoA + L-Glutamate → CoA + H+ + N-Acetyl-L-glutamate  (cytosol)

24. 4-aminobutanal:NAD+ 1-oxidoreductase, EC 1.2.1.19, 1.2.1.3
   H2O + NAD + 4-Aminobutanal → NADH + 2 H+ + GABA  (cytosol)

25. 5-Aminopentanoate:lipoate oxidoreductase (cyclizing), EC 1.4.1.12, 1.21.4.1
   H+ + D-Proline + Dihydrolipoate → 5-Aminopentanoate + Lipoate  (cytosol)

26. 4-Guanidinobutanamide amidohydrolase, EC 3.5.1.4
   H2O + 4-Guanidinobutanamide → NH3 + 4-Guanidinobutanoate  (cytosol)

27. trans-4-Hydroxy-L-proline:NAD+ 5-oxidoreductase, EC 1.5.1.2, 1.5.1.12
   NAD + trans-4-Hydroxy-L-proline ⇌ NADH + H+ + 3-Hydroxy-L-1-pyrroline-5-carboxylate  (cytosol)

28. trans-4-Hydroxy-L-proline:NADP+ 5-oxidoreductase, EC 1.5.1.2, 1.5.1.12
   NADP + trans-4-Hydroxy-L-proline ⇌ NADPH + H+ + 3-Hydroxy-L-1-pyrroline-5-carboxylate  (cytosol)

29. N4-Acetylaminobutanal:NAD+ oxidoreductase, EC 1.2.1.3
   H2O + NAD + N4-Acetylaminobutanal → NADH + 2 H+ + 4-Acetamidobutanoate  (cytosol)

30. L-arginine:pyruvate aminotransferase, EC 2.6.1.84
   Pyruvate + L-Arginine ⇌ L-Alanine + 2-Oxo-5-guanidinopentanoate  (cytosol)

31. carbamoyl-phosphate:N2-succinyl-L-ornithine carbamoyltransferase, EC 2.1.3.11
   Carbamoylphosphate + N2-Succinyl-L-ornithine ⇌ Phosphate + N-Succinyl-L-citrulline  (cytosol)

Subsystem: Arginine and proline metabolism